One subsystem of SRR9220730.asm1 (Gibbons-Lab/2021_microbiome_course_data), a genome-scale metabolic model of an organism or community that the file does not name: 3 reactions and 5 genes.
The model file names no subsystems; reactions are grouped by the subsystem or pathway that their identifiers have in BiGG, VMH, KEGG or MetaCyc, so a group may be only a fragment of its pathway.

reaction | equation | compartment | EC | gene rule | PMID
Aldehyde dehydrogenase (indole-3-acetaldehyde, NAD) | H2O + Indole 3 acetaldehyde + NAD+ => 2 H+ + Indole 3 acetate + NADH | cytosol | 1.2.1.3 | k141_58_131 | -
ODH2E | 2 Oxoadipate + CoA + NAD+ => CO2 + Glutaryl-CoA mitochondria + NADH | cytosol | - | - | -
Tryptophan transaminase | 2-Oxoglutarate + L-Tryptophan <=> L-Glutamate + Indolepyruvate | cytosol | 2.6.1.27 | k141_33_4 or k141_39_5 or k141_58_150 or k141_70_21 | -

Subsystem: Tryptophan metabolism